One subsystem of . (ModelSEED/MicrobiomeNotebooks), a genome-scale metabolic model of Bifidobacterium breve DSM 20213 = JCM 1192: 18 reactions and 13 genes.
The model file names no subsystems; reactions are grouped by the subsystem or pathway that their identifiers have in BiGG, VMH, KEGG or MetaCyc, so a group may be only a fragment of its pathway.

- 2-Oxoglutarate + N-Acetylornithine <=> L-Glutamate + 2-Acetamido-5-oxopentanoate in the cytosol. N2-Acetyl-L-ornithine:2-oxoglutarate aminotransferase (EC 2.6.1.11), encoded by AMDJJA_03205.
- ATP + L-Glutamate => ADP + L-Glutamyl 5-phosphate in the cytosol. ATP:L-glutamate 5-phosphotransferase (EC 2.7.2.11), encoded by AMDJJA_08990.
- NADPH + H+ + L-Glutamyl 5-phosphate => NADP + Phosphate + L-Glutamate5-semialdehyde in the cytosol. L-glutamate-5-semialdehyde:NADP+ 5-oxidoreductase (phosphorylating) (EC 1.2.1.41), encoded by AMDJJA_03375.
- L-Glutamate5-semialdehyde => H2O + H+ + 1-Pyrroline-5-carboxylate in the cytosol. L-glutamate 5-semialdehyde dehydratase (spontaneous), no gene assigned.
- NADP + L-Proline <=> NADPH + 2 H+ + 1-Pyrroline-5-carboxylate in the cytosol. L-Proline:NADP+ 5-oxidoreductase (EC 1.5.1.2), encoded by AMDJJA_03985.
- NAD + L-Proline <=> NADH + 2 H+ + 1-Pyrroline-5-carboxylate in the cytosol. L-Proline:NAD+ 5-oxidoreductase (EC 1.5.1.2), encoded by AMDJJA_03985.
- Acetyl-CoA + L-Glutamate => CoA + H+ + N-Acetyl-L-glutamate in the cytosol. Acetyl-CoA:L-glutamate N-acetyltransferase (EC 2.3.1.1), encoded by AMDJJA_03195 or AMDJJA_03405 or AMDJJA_05125.
- L-Glutamate + N-Acetylornithine <=> Ornithine + N-Acetyl-L-glutamate in the cytosol. N2-Acetyl-L-ornithine:L-glutamate N-acetyltransferase (EC 2.3.1.35), encoded by AMDJJA_03195.
- H2O + N-Acetylornithine <=> Acetate + Ornithine in the cytosol. N2-Acetyl-L-ornithine amidohydrolase (EC 3.5.1.14, 3.5.1.16), encoded by AMDJJA_03150.
- H2O + N-Acetyl-L-citrulline <=> Acetate + Citrulline in the cytosol. N-acetyl-L-citrulline amidohydrolase (EC 3.5.1.16), encoded by AMDJJA_03150.
- Ornithine + Carbamoylphosphate => Phosphate + H+ + Citrulline in the cytosol. Carbamoyl-phosphate:L-ornithine carbamoyltransferase (EC 2.1.3.3), encoded by AMDJJA_03210.
- Ornithine + H+ => CO2 + Putrescine in the cytosol. L-ornithine carboxy-lyase (putrescine-forming) (EC 4.1.1.17), no gene assigned.
- ATP + N-Acetyl-L-glutamate <=> ADP + n-acetylglutamyl-phosphate in the cytosol. ATP:N-acetyl-L-glutamate 5-phosphotransferase (EC 2.7.2.8), encoded by AMDJJA_03200 or AMDJJA_03200.
- NADPH + H+ + n-acetylglutamyl-phosphate => NADP + Phosphate + 2-Acetamido-5-oxopentanoate in the cytosol. N-acetyl-L-glutamate-5-semialdehyde:NADP+ 5-oxidoreductase (phosphrylating) (EC 1.2.1.38), encoded by AMDJJA_03190.
- H2O + NADP + 4-Aminobutanal => NADPH + 2 H+ + GABA in the cytosol. 4-Aminobutyraldehyde:NAD+ oxidoreductase (EC 1.2.1.3), encoded by AMDJJA_02595.
- H2O + NAD + 4-Aminobutanal => NADH + 2 H+ + GABA in the cytosol. 4-aminobutanal:NAD+ 1-oxidoreductase (EC 1.2.1.-, 1.2.1.19, 1.2.1.3), encoded by AMDJJA_02595.
- Phosphocreatine => Phosphate + Creatinine in the cytosol. rxn05129, no gene assigned.
- H2O + H+ + Creatinine <=> NH3 + N-Methylhydantoin in the cytosol. Creatinine iminohydrolase (EC 3.5.4.1, 3.5.4.21), encoded by AMDJJA_07275.

Genes: AMDJJA_08990, AMDJJA_03195, AMDJJA_03405, AMDJJA_05125, AMDJJA_07275, AMDJJA_03205, AMDJJA_03200, AMDJJA_03985, AMDJJA_03150, AMDJJA_02595, AMDJJA_03375, AMDJJA_03190, AMDJJA_03210

Subsystem: Arginine and proline metabolism